Genome-scale model of Yarrowia lipolytica W29 (yhong075-sketch/iyali26_gem): Thiamine metabolism
Organism: Yarrowia lipolytica
9 reactions and 10 genes.

- H2O + TMP → phosphate + thiamine in the extracellular. thiamin phosphatase (EC 3.1.3.-, 3.1.3.2), encoded by YALI1_C09285g [YALI1C09285g] or (YALI1_A12688g [YALI1A12688g] and COBRAProtein92 [YALI1E32054g] and YALI1_E38701g [YALI1E38701g] and COBRAProtein94 [YALI1E41893g] and YALI1_F30289g [YALI1F30289g] and YALI1_F33143g [YALI1F33143g]).
- ATP + 5-(2-hydroxyethyl)-4-methylthiazole → H+_p+1 + ADP + 4-methyl-5-(2-phosphonooxyethyl)thiazole in the cytoplasm. hydroxyethylthiazole kinase (EC 2.7.1.50), encoded by YALI1_C22186g [YALI1C22186g].
- H+_p+1 + 4-methyl-5-(2-phosphonooxyethyl)thiazole + 4-amino-2-methyl-5-diphosphomethylpyrimidine → diphosphate + TMP in the cytoplasm. thiamine-phosphate diphosphorylase (EC 2.5.1.3), encoded by YALI1_C22186g [YALI1C22186g].
- H2O + TMP → phosphate + thiamine in the cytoplasm. thiamin phosphatase (EC 3.1.3.-, 3.1.3.1, 3.1.3.2, 3.1.3.100), no gene assigned.
- ATP + thiamine → H+_p+1 + AMP + TDP in the cytoplasm. thiamine diphosphokinase (EC 2.7.6.2), encoded by YALI1_E25443g [YALI1E25443g].
- ATP + TDP → ADP + TTP in the cytoplasm. thiamine-diphosphate kinase (EC 2.7.6.2), encoded by YALI1_E25443g [YALI1E25443g].
- H2O + thiamine → H+_p+1 + 5-(2-hydroxyethyl)-4-methylthiazole + 4-amino-5-hydroxymethyl-2-methylpyrimidine in the cytoplasm. thiaminase (EC 3.5.99.2), no gene assigned.
- ATP + 4-amino-5-hydroxymethyl-2-methylpyrimidine → ADP + 4-amino-2-methyl-5-phosphomethylpyrimidine in the cytoplasm. hydroxymethylpyrimidine kinase (ATP) (EC 2.7.1.49), encoded by YALI1_E05103g [YALI1E05103g].
- ATP + 4-amino-2-methyl-5-phosphomethylpyrimidine → ADP + 4-amino-2-methyl-5-diphosphomethylpyrimidine in the cytoplasm. phosphomethylpyrimidine kinase (EC 2.7.4.7), encoded by YALI1_E05103g [YALI1E05103g].